A KEGG organism pathway
Organism: Moraxella bovis (Prokaryotes > Bacteria > other Gammaproteobacteria > Moraxella) (part 4 of 5)
The steps and any description are KEGG's general ones. This genome's genes are matched to them by orthology.

Reaction sequence 58:
Step 3: 2-Methylmaleate <=> D-erythro-3-Methylmalate. 2-Methylmaleate + H2O <=> D-erythro-3-Methylmalate (R03898, EC 4.2.1.35). Catalysed by 3-isopropylmalate/(R)-2-methylmalate dehydratase large subunit: leuC; 3-isopropylmalate/(R)-2-methylmalate dehydratase small subunit: leuD.
Step 4: D-erythro-3-Methylmalate <=> 2-Oxobutanoate. 2-Oxobutanoate + CO2 + NADH + H+ <=> D-erythro-3-Methylmalate + NAD+ (R00994, EC 1.1.1.85). Catalysed by 3-isopropylmalate dehydrogenase: leuB.

Reaction sequence 59 (genes listed for only part of it):
Step 1: Acetyl-CoA <=> Malonyl-CoA. ATP + Acetyl-CoA + HCO3- <=> ADP + Orthophosphate + Malonyl-CoA (R00742, EC 6.4.1.2). Catalysed by acetyl-CoA carboxylase, biotin carboxylase subunit: accC (DQF64_07635), accC (DQF64_09135); acetyl-CoA carboxylase carboxyl transferase subunit alpha: DQF64_01030; acetyl-CoA carboxylase carboxyl transferase subunit beta: DQF64_11370; acetyl-CoA carboxylase biotin carboxyl carrier protein: accB (DQF64_07630), DQF64_07660, accB (DQF64_09130).
Step 2: Malonyl-CoA <=> Malonyl-[acyl-carrier protein]. Malonyl-CoA + Acyl-carrier protein <=> CoA + Malonyl-[acyl-carrier protein] (R01626, EC 2.3.1.39). Catalysed by [acyl-carrier-protein] S-malonyltransferase: fabD (DQF64_12950).
Step 3: From the substrate of step 1: Acetyl-CoA <=> Acetyl-[acyl-carrier protein]. Reaction R01624. No gene is listed for this step.
Step 4: Acetyl-[acyl-carrier protein] + Malonyl-[acyl-carrier protein] <=> Acetoacetyl-[acp]. Reaction R04355 (DQF64_13355, fabF), as in step 1 of reaction sequence 1.

Reaction sequence 60 (genes listed for only part of it):
Step 1: Glycine + NAD+ <=> ADP-5-ethyl-4-methylthiazole-2-carboxylate. Reaction R12026. No gene is listed for this step.
Step 2: ADP-5-ethyl-4-methylthiazole-2-carboxylate <=> 2-(2-Carboxy-4-methylthiazol-5-yl)ethyl phosphate. Reaction R10711. No gene is listed for this step.
Step 3: New starting compound: Aminoimidazole ribotide <=> 4-Amino-2-methyl-5-(phosphooxymethyl)pyrimidine. Reaction R03472. No gene is listed for this step.
Step 4: 4-Amino-2-methyl-5-(phosphooxymethyl)pyrimidine <=> 4-Amino-5-hydroxymethyl-2-methylpyrimidine diphosphate. Reaction R04509 (thiD), as in step 3 of reaction sequence 31.
Step 5: 4-Amino-5-hydroxymethyl-2-methylpyrimidine diphosphate + 2-(2-Carboxy-4-methylthiazol-5-yl)ethyl phosphate <=> Thiamin monophosphate. 4-Amino-5-hydroxymethyl-2-methylpyrimidine diphosphate + 2-(2-Carboxy-4-methylthiazol-5-yl)ethyl phosphate <=> Thiamin monophosphate + Diphosphate + CO2 (R10712, EC 2.5.1.3). Catalysed by thiamine-phosphate pyrophosphorylase: DQF64_03140, DQF64_10310.
Step 6: Thiamin monophosphate <=> Thiamin diphosphate. ATP + Thiamin monophosphate <=> ADP + Thiamin diphosphate (R00617, EC 2.7.4.16). Catalysed by thiamine-monophosphate kinase: thiL (DQF64_03340).

Reaction sequence 61 (genes listed for only part of it):
Step 1: Dimethylallyl diphosphate + Isopentenyl diphosphate <=> Geranyl diphosphate. Dimethylallyl diphosphate + Isopentenyl diphosphate <=> Diphosphate + Geranyl diphosphate (R01658, EC 2.5.1.1). Catalysed by farnesyl diphosphate synthase: DQF64_01635.
Step 2: Geranyl diphosphate + Isopentenyl diphosphate <=> trans,trans-Farnesyl diphosphate. Geranyl diphosphate + Isopentenyl diphosphate <=> Diphosphate + trans,trans-Farnesyl diphosphate (R02003, EC 2.5.1.10). Catalysed by farnesyl diphosphate synthase: DQF64_01635.
Step 3: trans,trans-Farnesyl diphosphate + Isopentenyl diphosphate <=> Geranylgeranyl diphosphate. Reaction R02061. No gene is listed for this step.

Reaction sequence 62 (genes listed for only part of it):
Step 1: L-Methionine <=> S-Adenosyl-L-methionine. Orthophosphate + Diphosphate + S-Adenosyl-L-methionine <=> ATP + L-Methionine + H2O (R00177, EC 2.5.1.6). Catalysed by S-adenosylmethionine synthetase: DQF64_03815.
Step 2: S-Adenosyl-L-methionine <=> S-Adenosyl-L-homocysteine. Reaction R04858. No gene is listed for this step.
Step 3: S-Adenosyl-L-homocysteine <=> L-Homocysteine. S-Adenosyl-L-homocysteine + H2O <=> Adenosine + L-Homocysteine (R00192, EC 3.13.2.1). Catalysed by adenosylhomocysteinase: DQF64_09515.
Step 4: L-Serine + L-Homocysteine <=> L-Cystathionine. Reaction R01290. No gene is listed for this step.

Reaction sequence 63 (genes listed for only part of it):
Step 1: GMP <=> Guanosine. GMP + H2O <=> Guanosine + Orthophosphate (R01227, EC 3.1.3.5). Catalysed by 5'-nucleotidase: DQF64_13340.
Step 2: Guanosine <=> Guanine. Guanosine + Orthophosphate <=> Guanine + alpha-D-Ribose 1-phosphate (R02147, EC 2.4.2.1). Catalysed by purine-nucleoside/S-methyl-5'-thioadenosine phosphorylase / adenosine deaminase: DQF64_06650.
Step 3: Guanine <=> Xanthine. Reaction R01676. No gene is listed for this step.
Step 4: Xanthine <=> Urate. Reaction R02103 or R02107. No gene is listed for this step.

Further reactions:
3-Oxopropanoate <=> 3-Hydroxypropanoate. 3-Hydroxypropanoate + NADP+ <=> 3-Oxopropanoate + NADPH + H+ (R09289, EC 1.1.1.-). Catalysed by 3-hydroxy acid dehydrogenase / malonic semialdehyde reductase: DQF64_11400.
3-Hydroxypropionyl-CoA <=> Propenoyl-CoA. 3-Hydroxypropionyl-CoA <=> Propenoyl-CoA + H2O (R03045, EC 4.2.1.17). Catalysed by 3-hydroxyacyl-CoA dehydrogenase / enoyl-CoA hydratase / 3-hydroxybutyryl-CoA epimerase / enoyl-CoA isomerase: DQF64_00760.
(3S)-Citramalyl-CoA <=> Acetyl-CoA + Pyruvate (R00237, EC 4.1.3.25). Catalysed by (S)-citramalyl-CoA lyase: DQF64_02745.
3-Oxo-OPC8-CoA <=> OPC6-CoA. OPC6-CoA + Acetyl-CoA <=> CoA + 3-Oxo-OPC8-CoA (R07891, EC 2.3.1.16). Catalysed by acetyl-CoA acyltransferase: DQF64_00780.
3-Oxo-OPC6-CoA <=> OPC4-CoA. OPC4-CoA + Acetyl-CoA <=> CoA + 3-Oxo-OPC6-CoA (R07895, EC 2.3.1.16). Catalysed by acetyl-CoA acyltransferase: DQF64_00780.
3-Oxo-OPC4-CoA <=> (+)-7-Isojasmonic acid CoA. (+)-7-Isojasmonic acid CoA + Acetyl-CoA <=> CoA + 3-Oxo-OPC4-CoA (R07899, EC 2.3.1.16). Catalysed by acetyl-CoA acyltransferase: DQF64_00780.
Pyruvate <=> Phosphoenolpyruvate. ATP + Pyruvate + H2O <=> AMP + Phosphoenolpyruvate + Orthophosphate (R00199, EC 2.7.9.2). Catalysed by pyruvate, water dikinase: DQF64_05760.
2-Oxoglutarate <=> L-Glutamate. L-Glutamate + NADP+ + H2O <=> 2-Oxoglutarate + Ammonia + NADPH + H+ (R00248, EC 1.4.1.4). Catalysed by glutamate dehydrogenase (NADP+): DQF64_11425.
D-Erythrose 4-phosphate + Glycerone phosphate <=> Sedoheptulose 1,7-bisphosphate. Sedoheptulose 1,7-bisphosphate <=> Glycerone phosphate + D-Erythrose 4-phosphate (R01829, EC 4.1.2.13). Catalysed by fructose-bisphosphate aldolase, class II: DQF64_06500.
5'-Methylthioadenosine <=> S-Methyl-5-thio-D-ribose 1-phosphate. 5'-Methylthioadenosine + Orthophosphate <=> Adenine + S-Methyl-5-thio-D-ribose 1-phosphate (R01402, EC 2.4.2.28). Catalysed by purine-nucleoside/S-methyl-5'-thioadenosine phosphorylase / adenosine deaminase: DQF64_06650.
4-Methylthio-2-oxobutanoic acid <=> L-Methionine. 4-Methylthio-2-oxobutanoic acid + L-Glutamate <=> L-Methionine + 2-Oxoglutarate (R07396, EC 2.6.1.57). Catalysed by aromatic-amino-acid transaminase: DQF64_13805.
5-Oxopentanoate <=> Glutarate. 5-Oxopentanoate + NAD+ + H2O <=> Glutarate + NADH + H+ (R02401, EC 1.2.1.20). Catalysed by succinate-semialdehyde dehydrogenase / glutarate-semialdehyde dehydrogenase: DQF64_05615.
Hydroxypyruvate <=> D-Glycerate. D-Glycerate + NAD+ <=> Hydroxypyruvate + NADH + H+ (R01388, EC 1.1.1.29). Catalysed by glycerate dehydrogenase: DQF64_13305.
2-Phosphoglycolate <=> Glycolate. 2-Phosphoglycolate + H2O <=> Glycolate + Orthophosphate (R01334, EC 3.1.3.18). Catalysed by phosphoglycolate phosphatase: DQF64_13390.
1,4-Dihydroxy-2-naphthoate + all-trans-Polyprenyl diphosphate <=> Demethylmenaquinol. all-trans-Polyprenyl diphosphate + 1,4-Dihydroxy-2-naphthoate <=> Demethylmenaquinol + Diphosphate + CO2 (R10757, EC 2.5.1.74). Catalysed by 1,4-dihydroxy-2-naphthoate polyprenyltransferase: menA (DQF64_13745).
Demethylmenaquinol <=> Menaquinol. Demethylmenaquinol + S-Adenosyl-L-methionine <=> Menaquinol + S-Adenosyl-L-homocysteine (R09736, EC 2.1.1.163). Catalysed by demethylmenaquinone methyltransferase / 2-methoxy-6-polyprenyl-1,4-benzoquinol methylase: DQF64_08815.
UDP-glucose <=> UDP-glucuronate. UDP-glucose + H2O + 2 NAD+ <=> UDP-glucuronate + 2 NADH + 2 H+ (R00286, EC 1.1.1.22). Catalysed by UDPglucose 6-dehydrogenase: DQF64_00720.
N1-(5-Phospho-alpha-D-ribosyl)-5,6-dimethylbenzimidazole <=> alpha-Ribazole. N1-(5-Phospho-alpha-D-ribosyl)-5,6-dimethylbenzimidazole + H2O <=> alpha-Ribazole + Orthophosphate (R04594, EC 3.1.3.73). Catalysed by alpha-ribazole phosphatase: DQF64_04075.
5-Carboxy-2-pentenoyl-CoA <=> (3S)-3-Hydroxyadipyl-CoA. 5-Carboxy-2-pentenoyl-CoA + H2O <=> (3S)-3-Hydroxyadipyl-CoA (R06942, EC 4.2.1.17). Catalysed by 3-hydroxyacyl-CoA dehydrogenase / enoyl-CoA hydratase / 3-hydroxybutyryl-CoA epimerase / enoyl-CoA isomerase: DQF64_00760.
(3S)-3-Hydroxyadipyl-CoA <=> 3-Oxoadipyl-CoA. (3S)-3-Hydroxyadipyl-CoA + NAD+ <=> 3-Oxoadipyl-CoA + NADH + H+ (R06941, EC 1.1.1.35). Catalysed by 3-hydroxyacyl-CoA dehydrogenase / enoyl-CoA hydratase / 3-hydroxybutyryl-CoA epimerase / enoyl-CoA isomerase: DQF64_00760.
3-Oxoadipyl-CoA <=> Succinyl-CoA. Succinyl-CoA + Acetyl-CoA <=> CoA + 3-Oxoadipyl-CoA (R00829, EC 2.3.1.16). Catalysed by acetyl-CoA acyltransferase: DQF64_00780.
Coproporphyrin III <=> Fe-coproporphyrin III. Fe-coproporphyrin III + 2 H+ <=> Coproporphyrin III + Fe2+ (R11329, EC 4.99.1.9). Catalysed by protoporphyrin/coproporphyrin ferrochelatase: DQF64_10945.
Nicotinate D-ribonucleotide <=> Deamino-NAD+. ATP + Nicotinate D-ribonucleotide <=> Diphosphate + Deamino-NAD+ (R03005, EC 2.7.7.1, 2.7.7.18). Catalysed by nicotinate-nucleotide adenylyltransferase: nadD (DQF64_13230); HTH-type transcriptional regulator, transcriptional repressor of NAD biosynthesis genes: DQF64_10360; bifunctional NMN adenylyltransferase/nudix hydrolase: DQF64_03090.
Deamino-NAD+ <=> NAD+. ATP + Deamino-NAD+ + L-Glutamine + H2O <=> AMP + Diphosphate + NAD+ + L-Glutamate (R00257, EC 6.3.5.1). Catalysed by NAD+ synthase (glutamine-hydrolysing): DQF64_10855.
L-Leucine <=> 4-Methyl-2-oxopentanoate. L-Leucine + 2-Oxoglutarate <=> 4-Methyl-2-oxopentanoate + L-Glutamate (R01090, EC 2.6.1.42). Catalysed by branched-chain amino acid aminotransferase: DQF64_07930.
D-Mannose 6-phosphate <=> D-Mannose 1-phosphate (R01818, EC 5.4.2.8). Catalysed by phosphomannomutase: DQF64_00295.
Pyruvate <=> L-Alanine. L-Alanine + 2-Oxoglutarate <=> Pyruvate + L-Glutamate (R00258, EC 2.6.1.2). Catalysed by alanine-synthesizing transaminase: DQF64_07620.
Anthraniloyl-CoA <=> 2-Methylquinolin-4-ol. Anthraniloyl-CoA + 2 Malonyl-CoA <=> 2-Methylquinolin-4-ol + 3 CO2 + 3 CoA (R12049, EC 2.3.1.-). Catalysed by acyl carrier protein: DQF64_12940.
Indoleglycerol phosphate <=> Indole. Indoleglycerol phosphate <=> Indole + D-Glyceraldehyde 3-phosphate (R02340, EC 4.2.1.20). Catalysed by tryptophan synthase alpha chain: DQF64_11375; tryptophan synthase beta chain: trpB.
D-Glucose 1-phosphate <=> UDP-glucose. UTP + D-Glucose 1-phosphate <=> Diphosphate + UDP-glucose (R00289, EC 2.7.7.9). Catalysed by UTP--glucose-1-phosphate uridylyltransferase: DQF64_00710.
Thiamin monophosphate <=> Thiamine. Thiamin monophosphate + H2O <=> Thiamine + Orthophosphate (R02135, EC 3.1.3.100). Catalysed by ribosome biogenesis GTPase / thiamine phosphate phosphatase: rsgA (DQF64_03580).
Dethiobiotin <=> Biotin. Dethiobiotin + Sulfur donor + 2 S-Adenosyl-L-methionine + 2 e- + 2 H+ <=> Biotin + 2 L-Methionine + 2 5'-Deoxyadenosine (R01078, EC 2.8.1.6). Catalysed by biotin synthase: bioB (DQF64_13265).
L-Threonine <=> 2-Oxobutanoate. L-Threonine <=> 2-Oxobutanoate + Ammonia (R00996, EC 4.3.1.19). Catalysed by threonine dehydratase: ilvA (DQF64_04340).
7,8-Dihydroneopterin 3'-triphosphate <=> 6-Pyruvoyltetrahydropterin. 7,8-Dihydroneopterin 3'-triphosphate <=> 6-Pyruvoyltetrahydropterin + Triphosphate (R04286, EC 4.2.3.12). Catalysed by 6-pyruvoyltetrahydropterin/6-carboxytetrahydropterin synthase: DQF64_08435.
N-Acetyl-D-mannosamine 6-phosphate <=> N-Acetylneuraminate 9-phosphate. N-Acetylneuraminate 9-phosphate + Orthophosphate <=> N-Acetyl-D-mannosamine 6-phosphate + Phosphoenolpyruvate + H2O (R04435, EC 2.5.1.56). Catalysed by N-acetylneuraminate synthase: neuB.
Ammonia <=> L-Glutamine. ATP + L-Glutamate + Ammonia <=> ADP + Orthophosphate + L-Glutamine (R00253, EC 6.3.1.2). Catalysed by glutamine synthetase: glnA (DQF64_08150).
(2R)-3-Sulfolactate <=> 3-Sulfopyruvate. (2R)-3-Sulfolactate + NAD+ <=> 3-Sulfopyruvate + NADH + H+ (R07136, EC 1.1.1.37). Catalysed by malate dehydrogenase: DQF64_11605.
L-Aspartate 4-semialdehyde <=> L-2,4-Diaminobutanoate. L-Glutamate + L-Aspartate 4-semialdehyde <=> 2-Oxoglutarate + L-2,4-Diaminobutanoate (R06977, EC 2.6.1.76). Catalysed by diaminobutyrate-2-oxoglutarate transaminase: DQF64_03200.
L-Tyrosine <=> 3-(4-Hydroxyphenyl)pyruvate. L-Tyrosine + 2-Oxoglutarate <=> 3-(4-Hydroxyphenyl)pyruvate + L-Glutamate (R00734, EC 2.6.1.57, 2.6.1.9). Catalysed by histidinol-phosphate aminotransferase: DQF64_00575; aromatic-amino-acid transaminase: DQF64_13805.
Nitrate <=> Nitrite. Nitrite + Acceptor + H2O <=> Nitrate + Reduced acceptor (R00798, EC 1.7.99.-). Catalysed by nitrate reductase gamma subunit: narI (DQF64_08870).
5-Carboxymethyl-2-hydroxymuconate <=> 5-Carboxy-2-oxohept-3-enedioate (R04379, EC 5.3.3.10). Catalysed by 5-carboxymethyl-2-hydroxymuconate isomerase: DQF64_01085.
Acetoacetate <=> (R)-3-Hydroxybutanoate. (R)-3-Hydroxybutanoate + NAD+ <=> Acetoacetate + NADH + H+ (R01361, EC 1.1.1.30). Catalysed by 3-hydroxybutyrate dehydrogenase: DQF64_04145.
Uracil <=> (Z)-3-Ureidoacrylate peracid. Uracil + Reduced FMN + Oxygen <=> (Z)-3-Ureidoacrylate peracid + FMN (R09936, EC 1.14.99.46). Catalysed by flavin reductase: DQF64_06810.
L-Serine <=> Pyruvate. L-Serine <=> Pyruvate + Ammonia (R00220, EC 4.3.1.17, 4.3.1.19). Catalysed by L-serine dehydratase: DQF64_05660; threonine dehydratase: ilvA.
1D-myo-Inositol 3-phosphate <=> myo-Inositol. 1D-myo-Inositol 3-phosphate + H2O <=> myo-Inositol + Orthophosphate (R01187, EC 3.1.3.25). Catalysed by myo-inositol-1(or 4)-monophosphatase: DQF64_03685.
(S)-Malate <=> Pyruvate + CO2. (S)-Malate + NADP+ <=> Pyruvate + CO2 + NADPH + H+ (R00216, EC 1.1.1.40). Catalysed by malate dehydrogenase (oxaloacetate-decarboxylating)(NADP+): DQF64_10755.
Sulfate <=> Adenylyl sulfate. ATP + Sulfate <=> Diphosphate + Adenylyl sulfate (R00529, EC 2.7.7.4). Catalysed by sulfate adenylyltransferase: sat (DQF64_09865).
3'-Phosphoadenylyl sulfate <=> Sulfite. Thioredoxin + 3'-Phosphoadenylyl sulfate <=> Thioredoxin disulfide + Sulfite + Adenosine 3',5'-bisphosphate (R02021, EC 1.8.4.8). Catalysed by phosphoadenosine phosphosulfate reductase: DQF64_09470.
Sulfite <=> Hydrogen sulfide. Hydrogen sulfide + 3 NADP+ + 3 H2O <=> Sulfite + 3 NADPH + 3 H+ (R00858, EC 1.8.1.2). Catalysed by sulfite reductase (NADPH) hemoprotein beta-component: DQF64_09480.
UDP-alpha-D-galactose <=> UDP-glucose. UDP-glucose <=> UDP-alpha-D-galactose (R00291, EC 5.1.3.2). Catalysed by UDP-glucose 4-epimerase: galE (DQF64_00725).
sn-Glycerol 3-phosphate <=> 1-Acyl-sn-glycerol 3-phosphate. sn-Glycerol 3-phosphate + Acyl-CoA <=> 1-Acyl-sn-glycerol 3-phosphate + CoA (R00851, EC 2.3.1.15). Catalysed by glycerol-3-phosphate O-acyltransferase: DQF64_02575.
1,2-Diacyl-sn-glycerol <=> Triacylglycerol. Triacylglycerol + CoA <=> 1,2-Diacyl-sn-glycerol + Acyl-CoA (R02251, EC 2.3.1.20). Catalysed by wax synthase / diacylglycerol O-acyltransferase: DQF64_09585.
(S)-1-Pyrroline-5-carboxylate <=> L-Proline. L-Proline + NAD+ <=> (S)-1-Pyrroline-5-carboxylate + NADH + H+ (R01248, EC 1.5.1.2). Catalysed by pyrroline-5-carboxylate reductase: DQF64_02675.
3-(Methylthio)propanoyl-CoA <=> 3-(Methylthio)acryloyl-CoA. 3-(Methylthio)propanoyl-CoA + Acceptor <=> 3-(Methylthio)acryloyl-CoA + Reduced acceptor (R11130, EC 1.3.99.41). Catalysed by 3-(methylsulfanyl)propanoyl-CoA dehydrogenase: DQF64_08900, DQF64_12775.
Succinate semialdehyde <=> Succinate. Succinate semialdehyde + NAD+ + H2O <=> Succinate + NADH + H+ (R00713, EC 1.2.1.16). Catalysed by succinate-semialdehyde dehydrogenase / glutarate-semialdehyde dehydrogenase: DQF64_05615.
Succinate semialdehyde <=> Succinate. Succinate semialdehyde + NADP+ + H2O <=> Succinate + NADPH + H+ (R00714, EC 1.2.1.16, 1.2.1.79). Catalysed by succinate-semialdehyde dehydrogenase / glutarate-semialdehyde dehydrogenase: DQF64_05615.
Prephenate <=> L-Arogenate. Oxaloacetate + L-Arogenate <=> L-Aspartate + Prephenate (R01731, EC 2.6.1.57). Catalysed by aromatic-amino-acid transaminase: DQF64_13805.
L-Arogenate <=> L-Phenylalanine. L-Arogenate <=> L-Phenylalanine + H2O + CO2 (R00691, EC 4.2.1.51). Catalysed by chorismate mutase / prephenate dehydratase: DQF64_03985.
Nitrate <=> Nitrite. Nitrate + Hydroquinone <=> Nitrite + Quinone + H2O (R09497, EC 1.7.5.1). Catalysed by nitrate reductase gamma subunit: narI.
Hexadecanoic acid <=> Palmitoyl-CoA. ATP + Hexadecanoic acid + CoA <=> AMP + Palmitoyl-CoA + Diphosphate (R01280, EC 6.2.1.3). Catalysed by long-chain-fatty-acid---CoA ligase: DQF64_01910.
Ubiquinone + NADH + H+ => Ubiquinol + NAD+. Ubiquinone + NADH + H+ + 4 H+ <=> Ubiquinol + NAD+ + 4 H+ (R11945, EC 7.1.1.2). Catalysed by NADH-quinone oxidoreductase subunit A: DQF64_09415; NADH-quinone oxidoreductase subunit B: DQF64_09400; NADH-quinone oxidoreductase subunit E: DQF64_09365; NADH-quinone oxidoreductase subunit F: nuoF (DQF64_09360); NADH-quinone oxidoreductase subunit G: DQF64_09355; NADH-quinone oxidoreductase subunit H: DQF64_09350; NADH-quinone oxidoreductase subunit I: DQF64_09345; NADH-quinone oxidoreductase subunit J: DQF64_09340; NADH-quinone oxidoreductase subunit K: DQF64_09335; NADH-quinone oxidoreductase subunit L: DQF64_09330; NADH-quinone oxidoreductase subunit M: DQF64_09325; NADH-quinone oxidoreductase subunit N: DQF64_09320; NADH-quinone oxidoreductase subunit C/D: DQF64_09385.
D-Ribose 5-phosphate <=> 5-Phospho-alpha-D-ribose 1-diphosphate. ATP + D-Ribose 5-phosphate <=> AMP + 5-Phospho-alpha-D-ribose 1-diphosphate (R01049, EC 2.7.6.1). Catalysed by ribose-phosphate pyrophosphokinase: DQF64_11860.
2-Oxoadipate <=> Glutaryl-CoA. 2-Oxoadipate + CoA + NAD+ <=> Glutaryl-CoA + CO2 + NADH + H+ (R01933, EC 1.2.1.-). Catalysed by dihydrolipoyl dehydrogenase: lpdA; 2-oxoglutarate dehydrogenase E2 component (dihydrolipoamide succinyltransferase): DQF64_00670.
Cadaverine <=> N-Hydroxycadaverine. Cadaverine + FADH2 + Oxygen <=> N-Hydroxycadaverine + FAD + H2O (R13598, EC 1.14.13.-). Catalysed by putrescine/cadaverine/1,3-diaminopropane N-hydroxylase: DQF64_08860.
Malonyl-[acyl-carrier protein] + Hexadecanoyl-[acp] <=> 3-Oxostearoyl-[acp]. Hexadecanoyl-[acp] + Malonyl-[acyl-carrier protein] <=> 3-Oxostearoyl-[acp] + Acyl-carrier protein + CO2 (R07762, EC 2.3.1.179, 2.3.1.41). Catalysed by 3-oxoacyl-[acyl-carrier-protein] synthase I: DQF64_13355; 3-oxoacyl-[acyl-carrier-protein] synthase II: fabF.
3-Oxostearoyl-[acp] <=> (3R)-3-Hydroxyoctadecanoyl-[acyl-carrier protein]. 3-Oxostearoyl-[acp] + NADPH + H+ <=> (3R)-3-Hydroxyoctadecanoyl-[acyl-carrier protein] + NADP+ (R07763, EC 1.1.1.100). Catalysed by 3-oxoacyl-[acyl-carrier protein] reductase: DQF64_07945, fabG.
(3R)-3-Hydroxyoctadecanoyl-[acyl-carrier protein] <=> (2E)-Octadecenoyl-[acp]. (3R)-3-Hydroxyoctadecanoyl-[acyl-carrier protein] <=> (2E)-Octadecenoyl-[acp] + H2O (R07764, EC 2.3.1.-, 4.2.1.-). Catalysed by 3-hydroxyacyl-[acyl-carrier-protein] dehydratase: fabZ.
(2E)-Octadecenoyl-[acp] <=> Octadecanoyl-[acyl-carrier protein]. (2E)-Octadecenoyl-[acp] + NADH + H+ <=> Octadecanoyl-[acyl-carrier protein] + NAD+ (R07765, EC 1.3.1.9). Catalysed by enoyl-[acyl-carrier protein] reductase I: DQF64_10125.
CoA <=> Acyl-carrier protein. CoA + Apo-[acyl-carrier protein] <=> Adenosine 3',5'-bisphosphate + Acyl-carrier protein (R01625, EC 2.7.8.-). Catalysed by 4'-phosphopantetheinyl transferase: DQF64_04790.
Pantetheine 4'-phosphate <=> Dephospho-CoA. Dephospho-CoA + H2O <=> Pantetheine 4'-phosphate + AMP (R03036, EC 3.6.1.9). Catalysed by nucleoside triphosphate diphosphatase: DQF64_00305.
Acetoacetyl-CoA <=> Acetoacetate. Succinyl-CoA + Acetoacetate <=> Succinate + Acetoacetyl-CoA (R00410, EC 2.8.3.5). Catalysed by 3-oxoacid CoA-transferase subunit A: DQF64_04140; 3-oxoacid CoA-transferase subunit B: DQF64_04135.
(S)-3-Hydroxybutanoyl-CoA <=> (R)-3-Hydroxybutanoyl-CoA (R03276, EC 5.1.2.3). Catalysed by 3-hydroxyacyl-CoA dehydrogenase / enoyl-CoA hydratase / 3-hydroxybutyryl-CoA epimerase / enoyl-CoA isomerase: DQF64_00760.
Propanoyl-CoA <=> Propanoyl phosphate. Propanoyl-CoA + Orthophosphate <=> Propanoyl phosphate + CoA (R00921, EC 2.3.1.8). Catalysed by phosphate acetyltransferase: DQF64_03920.
Propanoyl-CoA <=> 2-Methylacetoacetyl-CoA. Propanoyl-CoA + Acetyl-CoA <=> CoA + 2-Methylacetoacetyl-CoA (R00927, EC 2.3.1.16). Catalysed by acetyl-CoA acyltransferase: DQF64_00780.
L-Glutamate <=> L-Glutamine. L-Glutamine + H2O <=> L-Glutamate + Ammonia (R00256, EC 6.3.5.5). Catalysed by carbamoyl-phosphate synthase large subunit: carB; carbamoyl-phosphate synthase small subunit: DQF64_10255.
L-Glutamate <=> D-Glutamate (R00260, EC 5.1.1.3). Catalysed by glutamate racemase: murI (DQF64_10830).
L-Glutamate <=> (S)-1-Pyrroline-5-carboxylate. (S)-1-Pyrroline-5-carboxylate + NAD+ + 2 H2O <=> L-Glutamate + NADH + H+ (R00707, EC 1.2.1.88). Catalysed by RHH-type transcriptional regulator, proline utilization regulon repressor / proline dehydrogenase / delta 1-pyrroline-5-carboxylate dehydrogenase: DQF64_06240.
2-Oxoglutarate <=> L-Glutamate. L-Glutamate + NAD+ + H2O <=> 2-Oxoglutarate + Ammonia + NADH + H+ (R00243, EC 1.4.1.2). Catalysed by glutamate dehydrogenase: DQF64_07885.
L-erythro-4-Hydroxyglutamate <=> L-1-Pyrroline-3-hydroxy-5-carboxylate. L-1-Pyrroline-3-hydroxy-5-carboxylate + NAD+ + 2 H2O <=> L-erythro-4-Hydroxyglutamate + NADH + H+ (R04444, EC 1.2.1.88). Catalysed by RHH-type transcriptional regulator, proline utilization regulon repressor / proline dehydrogenase / delta 1-pyrroline-5-carboxylate dehydrogenase: DQF64_06240.
L-erythro-4-Hydroxyglutamate <=> L-1-Pyrroline-3-hydroxy-5-carboxylate. L-1-Pyrroline-3-hydroxy-5-carboxylate + NADP+ + 2 H2O <=> L-erythro-4-Hydroxyglutamate + NADPH + H+ (R04445, EC 1.2.1.88). Catalysed by RHH-type transcriptional regulator, proline utilization regulon repressor / proline dehydrogenase / delta 1-pyrroline-5-carboxylate dehydrogenase: DQF64_06240.
L-erythro-4-Hydroxyglutamate <=> L-4-Hydroxyglutamate semialdehyde. L-erythro-4-Hydroxyglutamate + NADH + H+ <=> L-4-Hydroxyglutamate semialdehyde + NAD+ + H2O (R05051, EC 1.2.1.88). Catalysed by RHH-type transcriptional regulator, proline utilization regulon repressor / proline dehydrogenase / delta 1-pyrroline-5-carboxylate dehydrogenase: DQF64_06240.
Glycine <=> L-Threonine. L-Threonine <=> Glycine + Acetaldehyde (R00751, EC 4.1.2.48). Catalysed by threonine aldolase: DQF64_01250.
Pyruvate <=> (S)-Lactate. (S)-Lactate + 2 Ferricytochrome c <=> Pyruvate + 2 Ferrocytochrome c + 2 H+ (R00196, EC 1.1.2.3). Catalysed by L-lactate dehydrogenase (cytochrome): DQF64_04995.
Acetaldehyde <=> Acetate. Acetaldehyde + NADP+ + H2O <=> Acetate + NADPH + H+ (R00711, EC 1.2.1.-). Catalysed by aldehyde dehydrogenase: DQF64_03880.
Pyruvate <=> Acetyl-CoA. Pyruvate + CoA + NAD+ <=> Acetyl-CoA + CO2 + NADH + H+ (R00209, EC 1.2.1.104). Catalysed by pyruvate dehydrogenase E1 component: aceE (DQF64_08195); dihydrolipoyl dehydrogenase: lpdA; pyruvate dehydrogenase E2 component (dihydrolipoyllysine-residue acetyltransferase): DQF64_08190.
D-Alanine <=> D-Alanyl-D-alanine. ATP + 2 D-Alanine <=> ADP + Orthophosphate + D-Alanyl-D-alanine (R01150, EC 6.3.2.4). Catalysed by D-alanine-D-alanine ligase: DQF64_11020.
L-Cysteine + [Enzyme]-cysteine <=> [Enzyme]-S-sulfanylcysteine. [Enzyme]-cysteine + L-Cysteine <=> [Enzyme]-S-sulfanylcysteine + L-Alanine (R07460, EC 2.8.1.7). Catalysed by cysteine desulfurase: DQF64_06565.
Glyoxylate <=> Glycolate. Glycolate + NAD+ <=> Glyoxylate + NADH + H+ (R00717, EC 1.1.1.29). Catalysed by glycerate dehydrogenase: DQF64_13305.
2-Oxoglutarate <=> Succinyl-CoA. 2-Oxoglutarate + CoA + NAD+ <=> Succinyl-CoA + CO2 + NADH + H+ (R08549, EC 1.2.1.105). Catalysed by 2-oxoglutarate dehydrogenase E1 component: DQF64_00665; dihydrolipoyl dehydrogenase: lpdA; 2-oxoglutarate dehydrogenase E2 component (dihydrolipoamide succinyltransferase): DQF64_00670.
2-Methylprop-2-enoyl-CoA <=> (S)-3-Hydroxyisobutyryl-CoA. 2-Methylprop-2-enoyl-CoA + H2O <=> (S)-3-Hydroxyisobutyryl-CoA (R04224, EC 4.2.1.17). Catalysed by 3-hydroxyacyl-CoA dehydrogenase / enoyl-CoA hydratase / 3-hydroxybutyryl-CoA epimerase / enoyl-CoA isomerase: DQF64_00760.
(9Z,12Z,15Z)-Octadecatrienoic acid <=> Phosphatidylcholine. Phosphatidylcholine + H2O <=> 1-Acyl-sn-glycero-3-phosphocholine + (9Z,12Z,15Z)-Octadecatrienoic acid (R07859, EC 3.1.1.4). Catalysed by phospholipase A1/A2: DQF64_04850.
(9Z,12Z,15Z)-Octadecatrienoic acid <=> Phosphatidylcholine. Phosphatidylcholine + H2O <=> 2-Acyl-sn-glycero-3-phosphocholine + (9Z,12Z,15Z)-Octadecatrienoic acid (R07860, EC 3.1.1.32). Catalysed by phospholipase A1/A2: DQF64_04850.
D-Phenylalanine <=> Phenylpyruvate. D-Phenylalanine + H2O + Quinone <=> Phenylpyruvate + Ammonia + Hydroquinone (R01374, EC 1.4.5.1). Catalysed by D-amino-acid dehydrogenase: DQF64_05375.
L-Phenylalanine <=> N-Acetyl-L-phenylalanine. Acetyl-CoA + L-Phenylalanine <=> CoA + N-Acetyl-L-phenylalanine (R00693, EC 2.3.1.53). Catalysed by L-phenylalanine/L-methionine N-acetyltransferase: DQF64_13575.
GTP <=> GMP. GTP + H2O <=> GMP + Diphosphate (R00426, EC 3.6.1.9). Catalysed by nucleoside triphosphate diphosphatase: DQF64_00305.
GTP <=> Guanosine 3'-diphosphate 5'-triphosphate. ATP + GTP <=> AMP + Guanosine 3'-diphosphate 5'-triphosphate (R00429, EC 2.7.6.5). Catalysed by GTP pyrophosphokinase: DQF64_14020; GTP diphosphokinase / guanosine-3',5'-bis(diphosphate) 3'-diphosphatase: DQF64_09565.
Guanosine 3'-diphosphate 5'-triphosphate <=> Guanosine 3',5'-bis(diphosphate). Guanosine 3'-diphosphate 5'-triphosphate + H2O <=> Guanosine 3',5'-bis(diphosphate) + Orthophosphate (R03409, EC 3.6.1.11, 3.6.1.40). Catalysed by exopolyphosphatase / guanosine-5'-triphosphate,3'-diphosphate pyrophosphatase: ppx (DQF64_01020), DQF64_01485.
Guanosine 3',5'-bis(diphosphate) <=> GDP. Guanosine 3',5'-bis(diphosphate) + H2O <=> GDP + Diphosphate (R00336, EC 3.1.7.2). Catalysed by GTP diphosphokinase / guanosine-3',5'-bis(diphosphate) 3'-diphosphatase: DQF64_09565.
Guanine <=> GMP. GMP + Diphosphate <=> Guanine + 5-Phospho-alpha-D-ribose 1-diphosphate (R01229, EC 2.4.2.8). Catalysed by hypoxanthine phosphoribosyltransferase: hpt (DQF64_07010).
Xanthine <=> Xanthosine 5'-phosphate. Xanthosine 5'-phosphate + Diphosphate <=> Xanthine + 5-Phospho-alpha-D-ribose 1-diphosphate (R02142, EC 2.4.2.8). Catalysed by hypoxanthine phosphoribosyltransferase: hpt.
Xanthosine 5'-phosphate <=> Xanthosine. Xanthosine 5'-phosphate + H2O <=> Xanthosine + Orthophosphate (R02719, EC 3.1.3.5). Catalysed by 5'-nucleotidase: DQF64_13340.
dGTP <=> dGMP. dGTP + H2O <=> dGMP + Diphosphate (R01855, EC 3.6.1.-). Catalysed by XTP/dITP diphosphohydrolase: rdgB (DQF64_00740).
dGTP <=> Deoxyguanosine. dGTP + H2O <=> Deoxyguanosine + Triphosphate (R01856, EC 3.1.5.1). Catalysed by dGTPase: DQF64_02170.
Deoxyguanosine <=> dGMP. dGMP + H2O <=> Deoxyguanosine + Orthophosphate (R01968, EC 3.1.3.5). Catalysed by 5'-nucleotidase: DQF64_13340.
Dihydrofolate <=> Folate. Dihydrofolate + NAD+ <=> Folate + NADH + H+ (R02235, EC 1.5.1.3). Catalysed by dihydrofolate reductase: DQF64_11095.
Folate <=> Tetrahydrofolate. Tetrahydrofolate + 2 NAD+ <=> Folate + 2 NADH + 2 H+ (R00937, EC 1.5.1.3). Catalysed by dihydrofolate reductase: DQF64_11095.
Tetrahydrofolate <=> 10-Formyltetrahydrofolate. 10-Formyltetrahydrofolate + H2O <=> Formate + Tetrahydrofolate (R00944, EC 3.5.1.10). Catalysed by formyltetrahydrofolate deformylase: purU (DQF64_08660).
Folinic acid <=> 5,10-Methenyltetrahydrofolate. ATP + Folinic acid + H+ <=> ADP + Orthophosphate + 5,10-Methenyltetrahydrofolate (R02301, EC 6.3.3.2). Catalysed by 5-formyltetrahydrofolate cyclo-ligase: DQF64_09720.
Tetrahydrofolate <=> 10-Formyltetrahydrofolate. L-Methionyl-tRNA + 10-Formyltetrahydrofolate <=> Tetrahydrofolate + N-Formylmethionyl-tRNA (R03940, EC 2.1.2.9). Catalysed by methionyl-tRNA formyltransferase: DQF64_10030, DQF64_12735, DQF64_14370.
Tetrahydrofolate <=> 5,10-Methenyltetrahydrofolate. 5'-Phosphoribosylglycinamide + 5,10-Methenyltetrahydrofolate + H2O <=> 5'-Phosphoribosyl-N-formylglycinamide + Tetrahydrofolate (R04326, EC 2.1.2.2). Catalysed by phosphoribosylglycinamide formyltransferase 1: DQF64_08560.
Folate <=> Tetrahydrofolate. Tetrahydrofolate + 2 NADP+ <=> Folate + 2 NADPH + 2 H+ (R00940, EC 1.5.1.3). Catalysed by dihydrofolate reductase: DQF64_11095.
Dihydrofolate <=> Folate. Dihydrofolate + NADP+ <=> Folate + NADPH + H+ (R02236, EC 1.5.1.3). Catalysed by dihydrofolate reductase: DQF64_11095.
Thiosulfate <=> Sulfite. Thiosulfate + Cyanide ion <=> Sulfite + Thiocyanate (R01931, EC 2.8.1.1). Catalysed by thiosulfate sulfurtransferase: DQF64_04225, DQF64_10460.
P1,P4-Bis(5'-adenosyl)tetraphosphate <=> ADP. P1,P4-Bis(5'-adenosyl)tetraphosphate + H2O <=> 2 ADP (R00125, EC 3.6.1.41). Catalysed by bis(5'-nucleosyl)-tetraphosphatase (symmetrical): DQF64_07255.
Adenosine <=> Adenine. Adenosine + Orthophosphate <=> Adenine + alpha-D-Ribose 1-phosphate (R01561, EC 2.4.2.1). Catalysed by purine-nucleoside/S-methyl-5'-thioadenosine phosphorylase / adenosine deaminase: DQF64_06650.
AMP <=> Adenine. AMP + Diphosphate <=> Adenine + 5-Phospho-alpha-D-ribose 1-diphosphate (R00190, EC 2.4.2.7). Catalysed by adenine phosphoribosyltransferase: DQF64_06630.
ATP <=> AMP. ATP + H2O <=> AMP + Diphosphate (R00087, EC 3.6.1.9). Catalysed by nucleoside triphosphate diphosphatase: DQF64_00305.
3',5'-Cyclic AMP <=> AMP. 3',5'-Cyclic AMP + H2O <=> AMP (R00191, EC 3.1.4.53). Catalysed by 3',5'-cyclic-AMP phosphodiesterase: DQF64_01685.
dADP <=> dAMP. ATP + dAMP <=> ADP + dADP (R01547, EC 2.7.4.3). Catalysed by adenylate kinase: DQF64_09945.
dAMP <=> Deoxyadenosine. dAMP + H2O <=> Deoxyadenosine + Orthophosphate (R02088, EC 3.1.3.5). Catalysed by 5'-nucleotidase: DQF64_13340.
1-(5'-Phosphoribosyl)-5-amino-4-imidazolecarboxamide <=> 5-Amino-4-imidazolecarboxyamide. 1-(5'-Phosphoribosyl)-5-amino-4-imidazolecarboxamide + Diphosphate <=> 5-Amino-4-imidazolecarboxyamide + 5-Phospho-alpha-D-ribose 1-diphosphate (R04378, EC 2.4.2.7). Catalysed by adenine phosphoribosyltransferase: DQF64_06630.
IMP <=> Hypoxanthine. IMP + Diphosphate <=> Hypoxanthine + 5-Phospho-alpha-D-ribose 1-diphosphate (R01132, EC 2.4.2.8). Catalysed by hypoxanthine phosphoribosyltransferase: hpt.
Dimethylallyl diphosphate <=> tRNA containing 6-isopentenyladenosine. Dimethylallyl diphosphate + tRNA adenine <=> Diphosphate + tRNA containing 6-isopentenyladenosine (R01122, EC 2.5.1.75). Catalysed by tRNA dimethylallyltransferase: DQF64_08410.
3-Methyl-2-oxobutanoic acid <=> L-Valine. L-Valine + Pyruvate <=> 3-Methyl-2-oxobutanoic acid + L-Alanine (R01215, EC 2.6.1.66). Catalysed by valine--pyruvate aminotransferase: DQF64_02155; alanine-synthesizing transaminase: DQF64_07620.

Name of this pathway: Metabolic pathways - Moraxella bovis
KEGG pathway mboi01100
